Arginine and proline metabolism in Bacillus cereus HuA2 4
Subsystem of AGORA2 Bacillus cereus HuA2 4, a genome-scale metabolic model of Bacillus cereus HuA2 4, version 2.01. It holds 47 reactions and 73 genes.

- 5-Deoxyadenosine + Water -> 5-deoxyribose + Adenine in the cytosol. 5-deoxyadenosine nuclosidase, no gene assigned.
- N(2)-acetyl-L-ornithine + Carbamoyl phosphate -> N-Acetyl-L-citrulline + hydrogenphosphate in the cytosol. N-acetylornithine carbamoyltransferase (EC 2.1.3.9), encoded by IG7_RS16790 or WP_002033482.1. MetaNetX MNXR8742.
- N(2)-acetyl-L-ornithine + 2-Oxoglutarate <-> 2-acetamido-5-oxopentanoate + L-glutamate in the cytosol. acetylornithine transaminase (EC 2.6.1.11), encoded by 1053203.3.3981_7.peg. MetaNetX MNXR30610.
- ATP + L-glutamate -> ADP + L-Glutamate 5-phosphate in the cytosol. glutamate 5-kinase (EC 2.7.2.11), encoded by 1053203.3.2887.peg. MetaNetX MNXR32778.
- L-Glutamate 5-phosphate + proton + Nicotinamide adenine dinucleotide phosphate - reduced <-> L-Glutamate 5-semialdehyde + Nicotinamide adenine dinucleotide phosphate + hydrogenphosphate in the cytosol. Glutamate-5-semialdehyde dehydrogenase, reversible (EC 1.2.1.41), encoded by 1053203.3.2886.peg. MetaNetX MNXR2454.
- N(2)-acetyl-L-ornithine + L-glutamate <-> N-acetyl-L-glutamate(2-) + Ornithine in the cytosol. ornithine transacetylase (EC 2.3.1.35), encoded by 1053203.3.2173_17.peg. MetaNetX MNXR32051.
- N-acetyl-L-glutamate(2-) + ATP -> N-acetyl-L-gamma-glutamyl phosphate(3-) + ADP in the cytosol. acetylglutamate kinase (EC 2.7.2.8), encoded by 1053203.3.3980_19_1.peg. MetaNetX MNXR382.
- 4-Aminobutanoate + L-arginine <-> 4-Guanidinobutanoate + Ornithine in the cytosol. L-Arginine:glycine amidinotransferase, encoded by IG7_RS15460 or IG7_RS02735.
- 4-Guanidinobutanoate + Water <-> 4-Aminobutanoate + Urea in the cytosol. 4-Guanidinobutanoate amidinohydrolase, encoded by IG7_RS21100.
- Ornithine -> Ammonium + L-proline in the cytosol. ornithine cyclodeaminase (EC 4.3.1.12), encoded by 1053203.3.752.peg. MetaNetX MNXR83536.
- Nicotinamide adenine dinucleotide phosphate + L-proline <-> 1-Pyrroline-5-carboxylate + 2 proton + Nicotinamide adenine dinucleotide phosphate - reduced in the cytosol. L-ProlineNADP+ 5-oxidoreductase (EC 1.5.1.2), encoded by (IG7_RS00615 or WP_002142285.1 or IG7_RS14065 or IG7_RS19365 or WP_002033843.1 or WP_002140139.1) or IG7_RS20325. MetaNetX MNXR7299.
- 2-Oxoglutarate + O2 + L-proline -> trans-4-hydroxy-L-proline + Carbon dioxide + Succinate in the cytosol. L-Proline,2-oxoglutarate:oxygen oxidoreductase (4-hydroxylating) (EC 1.14.11.2), encoded by IG7_RS19885. MetaNetX MNXR84019.
- trans-4-hydroxy-L-proline <-> cis-4-Hydroxy-D-proline in the cytosol. trans-4-Hydroxy-L-proline 2-epimerase (EC 5.1.1.8), encoded by IG7_RS13150. MetaNetX MNXR85052.
- cis-4-Hydroxy-D-proline + O2 -> 1-Pyrroline-4-hydroxy-2-carboxylate + Hydrogen peroxide + proton in the cytosol. cis-4-Hydroxy-D-proline:oxygen oxidoreductase (deaminating) (EC 1.4.3.3), encoded by IG7_RS13155. MetaNetX MNXR5468.
- 1-Pyrroline-4-hydroxy-2-carboxylate + Water + proton <-> 2,5-Dioxopentanoate + Ammonium in the cytosol. 1-Pyrroline-4-hydroxy-2-carboxylate aminohydrolase (decyclizing) (EC 3.5.4.22), encoded by IG7_RS13140 or IG7_RS19225. MetaNetX MNXR93752.
- trans-4-hydroxy-L-proline + Flavin adenine dinucleotide oxidized <-> L-1-Pyrroline-3-hydroxy-5-carboxylate + Flavin adenine dinucleotide reduced + proton in the cytosol. Proline dehydrogenase (trans-4-Hydroxy-L-proline) (EC 1.5.99.8), encoded by IG7_RS23725. MetaNetX MNXR85051.
- Nicotinamide adenine dinucleotide + L-proline -> 1-Pyrroline-5-carboxylate + 2 proton + Nicotinamide adenine dinucleotide - reduced in the cytosol. L-ProlineNAD+ 5-Oxidoreductase (EC 1.5.1.2, 1.5.99.8), encoded by IG7_RS14065 or IG7_RS19365 or WP_002033843.1 or WP_002140139.1 or IG7_RS00615 or WP_002142285.1. Rhea 14108; KEGG R01248; MetaNetX MNXR102303.
- Flavin adenine dinucleotide oxidized + L-proline -> 1-Pyrroline-5-carboxylate + Flavin adenine dinucleotide reduced + proton in the cytosol. Proline Dehydrogenase (EC 1.5.-.-, 1.5.99.8), encoded by IG7_RS23725. KEGG R10507; MetaNetX MNXR103187.
- L-proline <-> D-proline in the cytosol. proline racemase (EC 5.1.1.4), encoded by (WP_002140559.1 or WP_002142093.1) or IG7_RS13150. MetaNetX MNXR5681.
- 2-Oxoglutarate + Ornithine -> L-Glutamate 5-semialdehyde + L-glutamate in the cytosol. ornithine transaminase (EC 2.6.1.13), encoded by IG7_RS05055. MetaNetX MNXR32050.
- S-Adenosyl-L-methionine + proton -> S-Adenosylmethioninamine + Carbon dioxide in the cytosol. Adenosylmethionine Decarboxylase (EC 4.1.1.50), encoded by IG7_RS24570 or IG7_RS21475. Rhea 15984; KEGG R00178; MetaNetX MNXR95455.
- Allophanate + Water + 3 proton -> 2 Carbon dioxide + 2 Ammonium in the cytosol. allophanate hydrolase (EC 3.5.1.54), encoded by IG7_RS14420 and IG7_RS14425. MetaNetX MNXR81667.
- 4-Guanidinobutanamide + Water -> 4-Guanidinobutanoate + Ammonium in the cytosol. amidase (EC 3.5.1.4), encoded by IG7_RS18850. MetaNetX MNXR81677.
- Water + 2-Phenylacetamide -> Ammonium + phenylacetate in the cytosol. amidase (EC 3.5.1.4), encoded by IG7_RS18850. MetaNetX MNXR81678.
- Acetamide + Water -> Acetate + Ammonium in the cytosol. amidase (EC 3.5.1.4), encoded by IG7_RS18850. MetaNetX MNXR81680.
- Acrylamide + Water -> acrylate + Ammonium in the cytosol. amidase (EC 3.5.1.4), encoded by IG7_RS18850. MetaNetX MNXR81681.
- L-arginine + proton -> agmatinium(2+) + Carbon dioxide in the cytosol. arginine decarboxylase (EC 4.1.1.19), encoded by WP_002143970.1 or IG7_RS18480 or WP_002142966.1. MetaNetX MNXR778.
- agmatinium(2+) + Water -> N-Carbamoylputrescine + Ammonium in the cytosol. Agmantine deiminase (EC 3.5.3.12), encoded by WP_002142616.1 or WP_002142629.1. MetaNetX MNXR81576.
- agmatinium(2+) + Water -> Putrescine + Urea in the cytosol. agmatinase (EC 3.5.3.11), encoded by IG7_RS25395 or WP_002016350.1. MetaNetX MNXR558.
- Putrescine + Spermidine <-> trimethylenediaminium + Homospermidine in the cytosol. Spermidine:putrescine 4-aminobutyltransferase, encoded by (IG7_RS19980 or WP_002143142.1) or WP_002068601.1.
- 2 Putrescine <-> Homospermidine + Ammonium in the cytosol. Putrescine:putrescine 4-aminobutyltransferase (ammonia-forming), encoded by WP_002143142.1 or IG7_RS19980.
- 2-Oxoglutarate + Putrescine -> 4-Aminobutanal + L-glutamate in the cytosol. Putrescine Transaminase (EC 2.6.1.29), encoded by IG7_RS06055 or WP_002140944.1. MetaNetX MNXR32288.
- creatinine + Water + proton <-> N-Methylhydantoin + Ammonium in the cytosol. Creatinine iminohydrolase, encoded by IG7_RS19235.
- 2-Oxoglutarate + erythro-4-hydroxy-L-glutamate(1-) -> 4-hydroxy-2-oxoglutarate(2-) + L-glutamate in the cytosol. L-Erythro-4-Hydroxyglutamate:2-Oxoglutarate Aminotransferase (EC 2.6.1.1), encoded by IG7_RS14265 or IG7_RS06990 or WP_002011860.1 or IG7_RS17180 or IG7_RS08950. MetaNetX MNXR33771.
- 4-hydroxy-2-oxoglutarate(2-) <-> glyoxylate + Pyruvate in the cytosol. 2-dehydro-3-deoxy-phosphogluconate aldolase (EC 4.1.2.14), encoded by (IG7_RS04230 and IG7_RS04230) or IG7_RS04230. MetaNetX MNXR1487.
- gamma-glutamyl-gamma-butyraldehyde + Water + Nicotinamide adenine dinucleotide phosphate <-> gamma-glutamyl-gamma aminobutyric acid + 2 proton + Nicotinamide adenine dinucleotide phosphate - reduced in the cytosol. gamma-glutamyl-gamma aminobutyric acid dehydrogenase (EC 1.2.1.-), encoded by WP_002014577.1 or IG7_RS17400 or IG7_RS11175 or WP_002141744.1. MetaNetX MNXR2598.
- gamma-glutamyl-gamma aminobutyric acid + Water -> 4-Aminobutanoate + L-glutamate in the cytosol. gamma-glutamyl-gamma-aminobutyric acid hydrolase (EC 3.5.1.94), encoded by WP_002143405.1.
- gamma-glutamyl-gamma-butyraldehyde + Water + Nicotinamide adenine dinucleotide <-> gamma-glutamyl-gamma aminobutyric acid + 2 proton + Nicotinamide adenine dinucleotide - reduced in the cytosol. Gamma-glutamyl-gamma aminobutyric acid dehydrogenase, NAD (EC 1.2.1.-), encoded by IG7_RS17400 or WP_002014577.1 or WP_002141744.1 or IG7_RS11175. MetaNetX MNXR85589.
- S-Adenosyl-L-methionine + [Myeline basic protein] L-arginine <-> S-Adenosyl-L-homocysteine + proton + [Myeline basic protein] N(omega)-methyl-L-arginine in the cytosol. S-Adenosyl-L-methionine:[myelin-basic-protein]-arginine N-omega methyltransferase, encoded by WP_002143138.1.
- 5-Methylthioadenosine + Water -> 5-Methylthio-D-ribose + Adenine in the cytosol. methylthioadenosine nucleosidase (EC 3.2.2.16), encoded by (IG7_RS13325 or IG7_RS20540 or WP_002032255.1 or IG7_RS13320 or IG7_RS11855) and (IG7_RS11855 or WP_002142507.1 or IG7_RS13320 or IG7_RS13325 or IG7_RS20540). MetaNetX MNXR3638.
- 5-Methylthio-D-ribose + ATP -> 5-Methylthio-5-deoxy-D-ribose 1-phosphate + ADP + proton in the cytosol. 5-methylthioribose kinase (EC 2.7.1.100), encoded by (IG7_RS18845 or IG7_RS01380) or WP_002140217.1. MetaNetX MNXR3651.
- 5-Methylthio-5-deoxy-D-ribose 1-phosphate <-> 5-Methylthio-5-deoxy-D-ribulose 1-phosphate in the cytosol. 5-Methylthioribose-1-Phosphate Isomerase (EC 5.3.1.23), encoded by IG7_RS18840 or IG7_RS01385. Rhea 19992; KEGG R04420; MetaNetX MNXR101759.
- 5-Methylthio-5-deoxy-D-ribulose 1-phosphate -> 2,3-diketo-5-methylthio-1-phosphopentane + Water in the cytosol. 5-Methylthio-5-Deoxy-D-Ribulose 1-Phosphate Dehydratase (EC 4.2.1.109), encoded by IG7_RS18870. Rhea 15552; KEGG R07392; MetaNetX MNXR101445.
- L-arginine + proton + Nicotinamide adenine dinucleotide phosphate - reduced + O2 -> Water + Nicotinamide adenine dinucleotide phosphate + N-(omega)-Hydroxyarginine in the cytosol. Nitric Oxide Synthase (Intermediate Forming) (EC 1.14.13.39), encoded by WP_002034978.1 or IG7_RS25750. MetaNetX MNXR102006.
- Nicotinamide adenine dinucleotide phosphate - reduced + 2 N-(omega)-Hydroxyarginine + 2 O2 -> 2 L-citrulline + 2 Water + proton + Nicotinamide adenine dinucleotide phosphate + 2 Nitric oxide in the cytosol. N-(omega)-Hydroxyarginine,NADPH:oxygen oxidoreductase (nitric-oxide-forming) (EC 1.14.13.165), encoded by WP_002034978.1 or IG7_RS25750. MetaNetX MNXR79457.
- Acetyl-CoA + Spermidine -> N(1)-acetylspermidinium(2+) + Coenzyme A + proton in the cytosol. Spermidine acetyltransferase (EC 2.3.1.57), encoded by IG7_RS24055 or WP_002112781.1. MetaNetX MNXR104491.
- Acetyl-CoA + Spermidine -> Coenzyme A + proton + N(8)-acetylspermidinium(2+) in the cytosol. Spermidine acetyltransferase (N8) (EC 2.3.1.57, 2.6.1.29), encoded by WP_002112781.1 or IG7_RS24055. MetaNetX MNXR104492.

Genes: IG7_RS13140, IG7_RS19225, IG7_RS21100, IG7_RS13150, IG7_RS13155, 1053203.3.3980_19_1.peg, IG7_RS16790, WP_002033482.1, 1053203.3.3981_7.peg, IG7_RS24570, IG7_RS21475, WP_002142616.1, WP_002142629.1, IG7_RS25395, WP_002016350.1, IG7_RS14420, IG7_RS14425, IG7_RS18850, IG7_RS15460, IG7_RS02735, WP_002143970.1, IG7_RS18480, WP_002142966.1, IG7_RS19235, IG7_RS04230, IG7_RS14265, IG7_RS06990, WP_002011860.1, IG7_RS17180, IG7_RS08950, 1053203.3.2886.peg, WP_002014577.1, IG7_RS17400, IG7_RS11175, WP_002141744.1, WP_002143405.1, 1053203.3.2887.peg, WP_002143138.1, IG7_RS18870, IG7_RS13325, IG7_RS20540, WP_002032255.1, IG7_RS13320, IG7_RS11855, WP_002142507.1, IG7_RS18840, IG7_RS01385, IG7_RS18845, IG7_RS01380, WP_002140217.1, WP_002034978.1, IG7_RS25750, 1053203.3.752.peg, IG7_RS05055, 1053203.3.2173_17.peg, IG7_RS00615, WP_002142285.1, IG7_RS14065, IG7_RS19365, WP_002033843.1, WP_002140139.1, IG7_RS20325, IG7_RS19885, IG7_RS23725, WP_002140559.1, WP_002142093.1, IG7_RS19980, WP_002143142.1, WP_002068601.1, IG7_RS06055, WP_002140944.1, IG7_RS24055, WP_002112781.1